Lactobacillus sharpeae JCM 1186 = DSM 20505 (Tjmoutinho/Lactobacillus): Folate biosynthesis
Organism: Lacticaseibacillus sharpeae JCM 1186 = DSM 20505
6 reactions and 2 genes.
The model file names no subsystems; reactions are grouped by the subsystem or pathway that their identifiers have in BiGG, VMH, KEGG or MetaCyc, so a group may be only a fragment of its pathway.

1. GTP 8,9-hydrolase (rxn00302_c), EC 3.5.4.16
   H2O + GTP → Formamidopyrimidine nucleoside triphosphate  (cytosol)
   Genes: 1291052_._5_._peg_._131

2. formamidopyrimidine nucleoside triphosphate amidohydrolase (rxn03419_c), EC 3.5.4.16
   H2O + Formamidopyrimidine nucleoside triphosphate ⇌ Formate + H+ + 2,5-Diaminopyrimidine nucleoside triphosphate  (cytosol)
   Genes: 1291052_._5_._peg_._131

3. 2,5-Diaminopyrimidine nucleoside triphosphate mutase (rxn03421_c), EC 3.5.4.16
   2,5-Diaminopyrimidine nucleoside triphosphate ⇌ 2,5-Diamino-6-(5'-triphosphoryl-3',4'-trihydroxy-2'-oxopentyl)- amino-4-oxopyrimidine  (cytosol)
   Genes: 1291052_._5_._peg_._131

4. 2-Amino-4-hydroxy-6-(erythro-1,2,3-trihydroxypropyl) dihydropteridine triphosphate hydrolase (rxn03174_c), EC 3.5.4.16
   2,5-Diamino-6-(5'-triphosphoryl-3',4'-trihydroxy-2'-oxopentyl)- amino-4-oxopyrimidine → H2O + 7,8-Dihydroneopterin 3'-triphosphate  (cytosol)
   Genes: 1291052_._5_._peg_._131

5. 7,8-dihydropteroate:L-glutamate ligase (ADP-forming) (rxn01603_c), EC 6.3.2.12, 6.3.2.17
   ATP + L-Glutamate + Dihydropteroate → ADP + Phosphate + H+ + Dihydrofolate  (cytosol)
   Genes: 1291052_._5_._peg_._1919 and 1291052_._5_._peg_._1919

6. Tetrahydrofolate:L-glutamate gamma-ligase (ADP-forming) (rxn00689_c), EC 6.3.2.17
   ATP + L-Glutamate + Tetrahydrofolate → ADP + Phosphate + H+ + THF-L-glutamate  (cytosol)
   Genes: 1291052_._5_._peg_._1919 and 1291052_._5_._peg_._1919